Lactobacillus collinoides DSM 20515 = JCM 1123 (Tjmoutinho/Lactobacillus): Sphingolipid metabolism
Organism: Secundilactobacillus collinoides DSM 20515 = JCM 1123
4 reactions and 8 genes.
The model file names no subsystems; reactions are grouped by the subsystem or pathway that their identifiers have in BiGG, VMH, KEGG or MetaCyc, so a group may be only a fragment of its pathway.

1. beta-D-Galactosyl-1,4-beta-D-glucosylceramide galactohydrolase (rxn11567_c), EC 3.2.1.23
   H2O + LacCer ⇌ Galactose + Glucocerebroside  (cytosol)
   Genes: 1423733_._3_._peg_._1200 or 1423733_._3_._peg_._574 or 1423733_._3_._peg_._576

2. beta-D-Galactosyl-1,4-beta-D-glucosylceramide galactohydrolase (rxn02409_c), EC 3.2.1.23
   H2O + LacCer ⇌ beta D-Galactose + Glucocerebroside  (cytosol)
   Genes: 1423733_._3_._peg_._1200 or 1423733_._3_._peg_._574 or 1423733_._3_._peg_._576

3. Sphingomyelin cholinephosphohydrolase (rxn01844_c), EC 3.1.4.12
   H2O + Sphingomyelin ⇌ H+ + Ceramide + Phosphocholine  (cytosol)
   Genes: 1423733_._3_._peg_._4529

4. Acylneuraminyl hydrolase (rxn02821_c), EC 3.2.1.18
   Neu5Ac + Cerebroside ⇌ H2O + GM4  (cytosol)
   Genes: 1423733_._3_._peg_._1146 or 1423733_._3_._peg_._2026 or 1423733_._3_._peg_._2027 or 1423733_._3_._peg_._2028

Genes: 1423733_._3_._peg_._1200, 1423733_._3_._peg_._574, 1423733_._3_._peg_._576, 1423733_._3_._peg_._4529, 1423733_._3_._peg_._1146, 1423733_._3_._peg_._2026, 1423733_._3_._peg_._2027, 1423733_._3_._peg_._2028